Propanoate metabolism - Methanothermobacter sp. EMTCatA1
KEGG pathway mete00640
Organism: Methanothermobacter sp. EMTCatA1 (Prokaryotes > Archaea > Methanobacteriota > Methanothermobacter)
Genes are placed on KEGG's reference pathway by orthology. The organism may not use every step.
Class: Metabolism > Carbohydrate metabolism

Reactions
* Propanoyl-CoA <=> Propionyladenylate. Propionyladenylate + CoA <=> AMP + Propanoyl-CoA (R00926, EC 6.2.1.1). Catalysed by acetyl-CoA synthetase: acs (tca_00197), acsA_1 (tca_00676), acsA_3 (tca_01553).
* Propionyladenylate <=> Propanoate. ATP + Propanoate <=> Diphosphate + Propionyladenylate (R01354, EC 6.2.1.1). Catalysed by acetyl-CoA synthetase: acs, acsA_1, acsA_3.
* Propanoyl-CoA => 2-Oxobutanoate. 2 Oxidized ferredoxin + 2-Oxobutanoate + CoA <=> 2 Reduced ferredoxin + Propanoyl-CoA + CO2 + 2 H+ (R01199, EC 1.2.7.1). Catalysed by pyruvate ferredoxin oxidoreductase alpha subunit: porA (tca_01685); pyruvate ferredoxin oxidoreductase beta subunit: tca_01684; pyruvate ferredoxin oxidoreductase delta subunit: porD_2 (tca_01686); pyruvate ferredoxin oxidoreductase gamma subunit: porC (tca_01687).
* Enzyme N6-(dihydrolipoyl)lysine => Enzyme N6-(lipoyl)lysine. Enzyme N6-(dihydrolipoyl)lysine + NAD+ <=> Enzyme N6-(lipoyl)lysine + NADH + H+ (R07618, EC 1.8.1.4). Catalysed by dihydrolipoyl dehydrogenase: garB (tca_01595).
* Succinate <=> Succinyl-CoA. ATP + Succinate + CoA <=> ADP + Orthophosphate + Succinyl-CoA (R00405, EC 6.2.1.5). Catalysed by succinyl-CoA synthetase alpha subunit: sucD (tca_00534); succinyl-CoA synthetase beta subunit: sucC (tca_00997).

Compounds on the reference map, across all species
Acetyl-CoA; Oxaloacetate; Succinate; Thiamin diphosphate; Malonyl-CoA; Succinyl-CoA; beta-Alanine; Propanoyl-CoA; 2-Oxobutanoate; Glycerone phosphate; Propanoate; (S)-Lactate; 3-Oxopropanoate; (S)-Lactaldehyde; Propanal; Acrylic acid; Methylglyoxal; Propane-1,2-diol; (S)-Methylmalonyl-CoA; Propynoate; Lactoyl-CoA; Propenoyl-CoA; 3-Hydroxypropanoate; (R)-Methylmalonyl-CoA; Methylmalonate; 2-Methylcitrate; beta-Alanyl-CoA; Propanoyl phosphate; (Z)-But-2-ene-1,2,3-tricarboxylate; (2S,3R)-3-Hydroxybutane-1,2,3-tricarboxylate; Hydroxyacetone; 3-Hydroxypropionyl-CoA; Propane-1-ol; Propionyladenylate; 2-Hydroxybutanoic acid; 3-Oxopropionyl-CoA; (S)-Methylmalonate semialdehyde; Enzyme N6-(lipoyl)lysine; Enzyme N6-(dihydrolipoyl)lysine; 2-(alpha-Hydroxypropyl)thiamine diphosphate; Enzyme N6-(S-propyldihydrolipoyl)lysine; 2-Methyl-trans-aconitate

Related pathways
* Glycolysis / Gluconeogenesis; Citrate cycle (TCA cycle); Glycine, serine and threonine metabolism; Cysteine and methionine metabolism; Valine, leucine and isoleucine degradation; beta-Alanine metabolism; Pyruvate metabolism; C5-Branched dibasic acid metabolism; Pantothenate and CoA biosynthesis
